Nitrogen metabolism in Saccharomyces cerevisiae S288C
Subsystem of Model Exported from COBRA Toolbox (hongzhonglu/yeast_GEM_multi_omics_analysis), a genome-scale metabolic model of Saccharomyces cerevisiae S288C. It holds 7 reactions and 3 genes.

1. bicarbonate formation
   CO2 + H2O ⇌ bicarbonate + H+  (cytoplasm)

2. bicarbonate formation
   CO2 + H2O ⇌ bicarbonate + H+  (cytoplasm)

3. bicarbonate formation
   CO2 + H2O ⇌ bicarbonate + H+  (cytoplasm)
   Genes: NCE103 [YNL036W]

4. bicarbonate formation
   CO2 + H2O ⇌ bicarbonate + H+  (cytoplasm)

5. nitric oxide, NADH2:oxygen oxidoreductase
   NADH + 2 oxygen + 2 nitric oxide → H+ + NAD + 2 nitrate  (cytoplasm)
   Genes: YHB1 [YGR234W]
   Note: added after new annotation (PR #142) | MetaNetX ID curated (PR #220) | KEGG ID curated (PR #220)

6. nitric oxide, NADPH2:oxygen oxidoreductase
   NADPH + 2 oxygen + 2 nitric oxide → H+ + NADP(+) + 2 nitrate  (cytoplasm)
   Genes: YHB1 [YGR234W]
   Note: added after new annotation (PR #142)

7. ethylnitronate:oxygen 2-oxidoreductase (nitrite-forming)
   FMNH2 + oxygen + Ethylnitronate ⇌ acetaldehyde + FMN + 2 H+ + H2O + Nitrite  (cytoplasm)
   Genes: YJR149W
   Note: added after new annotation (PR #142)

Genes: NCE103, YHB1, YJR149W